AGORA2 Helicobacter pylori GAMchJs136i: Exchange/demand reaction
Organism: Helicobacter pylori GAMchJs136i
126 reactions and 105 genes.
Reactions are grouped by the subsystem they have in other AGORA2 strains.

1. Demand for ATP, Cytosolic (DM_atp_c_)
   ATP + H2O → ADP + H+ + phosphate  (cytoplasm)

2. DNA replication (dreplication)
   → DNA replication  (cytoplasm)
   Genes: unknown genes and (HMPREF1436_RS03385 or WP_001978427.1) and unknown genes and HMPREF1436_RS06005 and unknown genes and HMPREF1436_RS05025 and unknown gene and HMPREF1436_RS04870 and (HMPREF1436_RS06010 or WP_001946605.1) and unknown genes and (WP_001978599.1 or HMPREF1436_RS03845) and HMPREF1436_RS08165 and unknown genes and HMPREF1436_RS04520 and unknown gene and HMPREF1436_RS09995 and HMPREF1436_RS07620 and (HMPREF1436_RS05945 or HMPREF1436_RS09170 or WP_001978756.1 or HMPREF1436_RS04360 or HMPREF1436_RS05940)

3. Protein biosynthesis (pbiosynthesis)
   → Protein biosynthesis  (cytoplasm)
   Genes: HMPREF1436_RS07970 and unknown gene and HMPREF1436_RS07960 and HMPREF1436_RS07905 and HMPREF1436_RS07900 and HMPREF1436_RS06640 and HMPREF1436_RS07930 and HMPREF1436_RS07870 and HMPREF1436_RS02695 and HMPREF1436_RS07615 and (WP_001223446.1 or HMPREF1436_RS06265) and HMPREF1436_RS08240 and HMPREF1436_RS06065 and HMPREF1436_RS07915 and HMPREF1436_RS07965 and HMPREF1436_RS07865 and HMPREF1436_RS06455 and HMPREF1436_RS03070 and HMPREF1436_RS08660 and HMPREF1436_RS07360 and HMPREF1436_RS05900 and HMPREF1436_RS07910 and HMPREF1436_RS07955 and HMPREF1436_RS08435 and HMPREF1436_RS04195 and HMPREF1436_RS07935 and HMPREF1436_RS02965 and HMPREF1436_RS07660 and HMPREF1436_RS08320 and HMPREF1436_RS07945 and HMPREF1436_RS07980 and HMPREF1436_RS05035 and HMPREF1436_RS09425 and HMPREF1436_RS08245 and HMPREF1436_RS05595 and HMPREF1436_RS07845 and HMPREF1436_RS07355 and HMPREF1436_RS09085 and HMPREF1436_RS04190 and HMPREF1436_RS07365 and HMPREF1436_RS09455 and HMPREF1436_RS07390 and HMPREF1436_RS04935 and (WP_001980548.1 or HMPREF1436_RS10385) and HMPREF1436_RS07860 and HMPREF1436_RS09535 and HMPREF1436_RS07940 and HMPREF1436_RS10340 and HMPREF1436_RS10320 and HMPREF1436_RS07925 and HMPREF1436_RS05885 and HMPREF1436_RS07975 and HMPREF1436_RS05560 and HMPREF1436_RS09765 and HMPREF1436_RS02975 and HMPREF1436_RS07920 and HMPREF1436_RS10155 and HMPREF1436_RS06645 and HMPREF1436_RS07345 and HMPREF1436_RS07890 and HMPREF1436_RS07340 and HMPREF1436_RS02960 and HMPREF1436_RS05965 and HMPREF1436_RS04770 and HMPREF1436_RS07595 and HMPREF1436_RS03555 and HMPREF1436_RS07895 and unknown gene and HMPREF1436_RS06405 and unknown gene and HMPREF1436_RS07985 and HMPREF1436_RS05835 and HMPREF1436_RS07855 and HMPREF1436_RS07625 and HMPREF1436_RS07950 and HMPREF1436_RS09435 and HMPREF1436_RS04160

4. RNA transcription (rtranscription)
   → RNA transcription  (cytoplasm)
   Genes: (HMPREF1436_RS04215 or WP_025450908.1) and HMPREF1436_RS05155 and (WP_001907360.1 or HMPREF1436_RS03535) and HMPREF1436_RS07850 and HMPREF1436_RS07350 and unknown genes and HMPREF1436_RS04600 and unknown gene and HMPREF1436_RS09450 and unknown gene and (HMPREF1436_RS04930 or WP_001932276.1) and HMPREF1436_RS07350

Boundary reactions, cytoplasm, leaves the system: 4-Hydroxy-benzyl alcohol; 5-deoxyribose; 5-Methylthio-D-ribose; S-Adenosyl-4-methylthio-2-oxobutanoate; Sodium; Biotin; 5-Deoxyadenosine; L-homocysteine; KDO(2)-lipid IV(A) with laurate.

Boundary reactions, cytoplasm, both ways: 4,5-dihydroxy-2,3-pentanedione; Produced biomass; Sulfur.

Boundary reactions, extracellular, both ways: 7-Aminoclonazepam; chenodeoxycholate; Acetate; Acetoacetate; Adenine; Adenosylcobalamin; 2-Oxoglutarate; L-alanine; L-alanyl-L-aspartate; L-alanyl-L-glutamine; L-alanyl-L-glutamate; L-alanylglycine; L-alanyl-L-histidine; L-alanyl-L-leucine; L-alanyl-L-threonine; 7-Amino Nitrozepam; L-arginine; L-asparagine; L-aspartate; Biotin; Butyrate; benzoate; Benzamide; calcium(2+); L-cysteinylglycine; Chloramphenicol; Cholate; Chloride; Carbon dioxide; Co2+; Cu2+; L-cysteine; Clonazepam; deoxycholic acid; glycochenodeoxycholate; Fe2+; Fe3+; Folate; Fumarate; D-Galactose; glycocholate; D-glucose; D-gluconate; L-glutamine; L-glutamate; Glycine; Glycyl-L-asparagine; Glycyl-L-aspartate; glycine betaine; Glycerol; Gly-Cys; Glycyl-L-glutamine; Glycyl-L-glutamate; Glycylleucine; Glycyl-L-methionine; Glycylphenylalanine; Glycylproline; Glycyl-L-tyrosine; proton; Water; Hydrogen sulfide; L-histidine; Hypoxanthine; L-isoleucine; potassium; L-lactate; L-leucine; L-lysine; L-malate; D-Methionine; L-methionine; L-methionyl-L-alanine; L-methionine-R-sulfoxide; L-Methionine Sulfoxide; magnesium; Mn2+; Menaquinone 8; Sodium; Nicotinamide; Nitrosochloramphenicol; Ammonium; nickel; Nitrite; Nitrazepam, Benzalin, Neozepam; O2; L-phenylalanine; Protoheme; hydrogenphosphate; Pimelate; (R)-Pantothenate; Diphosphate; L-proline; Putrescine; Pyridoxal; Pyridoxine; Pyruvate; Riboflavin; L-serine; sulfate; Spermidine; Succinate; Taurine; taurocholate; taurochenodeoxycholate; Taurodeoxycholic acid; Thiamin; Thymidine; Urea; L-valine; Zinc.